One subsystem of AGORA2 Enterococcus faecium 7330446 2, a genome-scale metabolic model of Enterococcus faecium 7330446 2, version 2.01: 57 reactions and 25 genes.

1. CDP-glycerol polyglycerophosphate glycerophosphotransferase
   N-Acetyl-beta-D-mannosaminyl-1,4-N-acetyl-D- glucosaminyldiphosphoundecaprenol + 45 CDPglycerol <=> 45 CMP + 45 H+ + Prenol-45n teichoic acid  (cytosol)

2. D-alanine-polyphosphoribitol ligase
   45 D-alanine + 45 ATP + Prenol-45n teichoic acid => 45 AMP + 45 H2O + 45 Diphosphate + Prenol-45n teichoic acid-alanine substituted  (cytosol)
   Genes: (SE7_RS13410 or SE7_RS13415) and SE7_RS13430 and SE7_RS13420 and SE7_RS13425

3. Teichoic acid D-alanine substituted export
   Peptidoglycan polymer (n-1 subunits) + Prenol-45n teichoic acid-alanine substituted <=> glycerol teichoic acid (n=45), linked, D-ala substituted + Undecaprenyl phosphate  (cytosol)
   Genes: SE7_RS14110 and SE7_RS14115

4. UDP-N-acetylglucosamine:undecaprenylphosphate N-acetylglucosamine -1-phosphate transferase, EC 2.7.8.33
   UDP-N-acetyl-alpha-D-glucosamine(2-) + Undecaprenyl phosphate => UMP + Undecaprenyl diphospho N-acetyl-glucosamine  (cytosol)
   Genes: SE7_RS14060

5. Minor teichoic acid synthesis (n=30)
   H2O + 30 UDP-N-acetyl-D-galactosamine(2-) + 30 UDPglucose <=> minor teichoic acid (acetylgalactosamine glucose phosphate, n=30) + 30 UDP + 30 UMP  (cytosol)

6. phospho-N-acetylmuramoyl-pentapeptide-transferase (gamma-glutamate), EC 2.7.8.13
   UDP-N-acetylmuramoyl-L-alanyl-gamma-D-glutamyl-L-lysyl-D-alanyl-D-alanine + Undecaprenyl phosphate => Undecaprenyl-diphospho-N-acetylmuramoyl-L-alanyl-gamma-D-glutamyl-L-lysyl-D-alanyl-D-alanine + UMP  (cytosol)
   Genes: SE7_RS13900

7. UDP-N-acetylglucosamine-N-acetylmuramyl-(pentapeptide)pyrophosphoryl-undecaprenol N-acetylglucosamine transferase, EC 2.4.1.227
   Undecaprenyl-diphospho-N-acetylmuramoyl-L-alanyl-gamma-D-glutamyl-L-lysyl-D-alanyl-D-alanine + UDP-N-acetyl-alpha-D-glucosamine(2-) => H+ + Undecaprenyl-diphospho-N-acetylmuramoyl-(N-acetylglucosamine)-L-alanyl-gamma-D-glutamyl-L-lysyl-D-alanyl-D-alanine + UDP  (cytosol)
   Genes: SE7_RS13910

8. glutamine synthetase (uaaGgla), EC 6.3.1.2
   ATP + Ammonium + Undecaprenyl-diphospho-N-acetylmuramoyl-(N-acetylglucosamine)-L-alanyl-gamma-D-glutamyl-L-lysyl-D-alanyl-D-alanine => ADP + H+ + phosphate + Undecaprenyl-diphospho-N-acetylmuramoyl-(N-acetylglucosamine)-L-alanyl-D-isoglutaminyl-L-lysyl-D-alanyl-D-alanine  (cytosol)
   Genes: SE7_RS13220

9. phospho-N-acetylmuramoyl-pentapeptide-transferase (meso-2,6-diaminopimelate), EC 2.7.8.13
   Undecaprenyl phosphate + UDP-N-acetylmuramoyl-L-alanyl-D-glutamyl-meso-2,6-diaminopimeloyl-D-alanyl-D-alanine => Undecaprenyl-diphospho-N-acetylmuramoyl-L-alanyl-D-glutamyl-meso-2,6-diaminopimeloyl-D-alanyl-D-alanine + UMP  (cytosol)
   Genes: SE7_RS13900

10. UDP-N-acetylglucosamine-N-acetylmuramyl-(pentapeptide)pyrophosphoryl-undecaprenol N-acetylglucosamine transferase, EC 2.4.1.227
   UDP-N-acetyl-alpha-D-glucosamine(2-) + Undecaprenyl-diphospho-N-acetylmuramoyl-L-alanyl-D-glutamyl-meso-2,6-diaminopimeloyl-D-alanyl-D-alanine => H+ + Undecaprenyl-diphospho-N-acetylmuramoyl-(N-acetylglucosamine)-L-ala-D-glu-meso-2,6-diaminopimeloyl-D-ala-D-ala + UDP  (cytosol)
   Genes: SE7_RS13910

11. glutamine synthetase (uaagmda), EC 6.3.1.2
   ATP + Ammonium + Undecaprenyl-diphospho-N-acetylmuramoyl-(N-acetylglucosamine)-L-ala-D-glu-meso-2,6-diaminopimeloyl-D-ala-D-ala => ADP + H+ + phosphate + Undecaprenyl-diphospho-N-acetylmuramoyl-(N-acetylglucosamine)-L-alanyl-D-glutaminyl-meso-2,6-diaminopimeloyl-D-alanyl-D-alanine  (cytosol)
   Genes: SE7_RS13220

12. Peptidoglycan subunit synthesis
   Peptidoglycan polymer (n-1 subunits) + H+ + Undecaprenyl-diphospho-N-acetylmuramoyl-(N-acetylglucosamine)-L-ala-D-glu-meso-2,6-diaminopimeloyl-D-ala-D-ala => Peptidoglycan polymer (n subunits) + CO2 + Undecaprenyl diphosphate  (cytosol)
   Genes: SE7_RS03545 or SE7_RS06415 or SE7_RS08535

13. undecaprenyl-diphosphatase, EC 3.6.1.27
   H2O + Undecaprenyl diphosphate => H+ + phosphate + Undecaprenyl phosphate  (cytosol)
   Genes: SE7_RS06760

14. Teichoic acid glucose substituted export
   Peptidoglycan polymer (n-1 subunits) + Prenol-45n teichoic acid-glucose substituted <=> glycerol teichoic acid (n=45), linked, glucose substituted + Undecaprenyl phosphate  (cytosol)
   Genes: SE7_RS14110 and SE7_RS14115

15. Teichoic acid unsubstituted export
   Peptidoglycan polymer (n-1 subunits) + Prenol-45n teichoic acid <=> glycerol teichoic acid (n=45), linked, unsubstituted + Undecaprenyl phosphate  (cytosol)
   Genes: SE7_RS14110 and SE7_RS14115

16. Polyglycerol-phosphate alpha-glucosyltransferase
   Prenol-45n teichoic acid + 45 UDPglucose <=> 45 H+ + Prenol-45n teichoic acid-glucose substituted + 45 UDP  (cytosol)

17. glucosamine-1-phosphate N-acetyltransferase, EC 2.3.1.157
   Acetyl-CoA + D-Glucosamine 1-phosphate => N-Acetyl-D-glucosamine 1-phosphate + CoA + H+  (cytosol)
   Genes: 1157420.3.1023_5_4.peg

18. glutamine synthetase (uaaAgld), EC 6.3.1.2
   ATP + Ammonium + Undecaprenyl-diphospho-N-acetylmuramoyl-(N-acetylglucosamine)-L-alanyl-D-glutamyl-L-lysyl-D-alanyl-D-alanine => ADP + H+ + phosphate + Undecaprenyl-diphospho-N-acetylmuramoyl-(N-acetylglucosamine)-L-alanyl-D-glutaminyl-L-lysyl-D-alanyl-D-alanine  (cytosol)
   Genes: SE7_RS13220

19. Hexadecanoyl(palmitoyl)-glycerol-3-phosphate O-acyltransferase
   Glycerol 3-phosphate + fa6coa,Iso-C16:0 CoA Isohexadecanoyl-CoA <=> 1-hexadecanoyl-sn-glycerol 3-phosphate + CoA  (cytosol)
   Genes: SE7_RS07280 and SE7_RS12395

20. isoheptadecanoyl-UDP-glucosyltransferase (monoglucosyl)
   1,2-Diisoheptadecanoyl-sn-glycerol + UDPglucose <=> H+ + Monoglucosyl-1,2 diisoheptadecanoylglycerol + UDP  (cytosol)

21. isoheptadecanoyl-UDP-glucosyltransferase (diglucosyl)
   Monoglucosyl-1,2 diisoheptadecanoylglycerol + UDPglucose <=> Diglucosyl-1,2 diisoheptadecanoylglycerol + H+ + UDP  (cytosol)

22. isoheptadecanoyl-lipoteichoic acid synthesis (n=24), linked, unsubstituted, EC 2.7.8.12
   24 CDPglycerol + Diglucosyl-1,2 diisoheptadecanoylglycerol <=> 24 CMP + 24 H+ + Isoheptadecanoyllipoteichoic acid (n=24), linked, unsubstituted  (cytosol)

23. Isoheptadecanoyl-lipoteichoic acid synthesis n=24 linked glucose substituted
   Isoheptadecanoyllipoteichoic acid (n=24), linked, unsubstituted + 24 UDPglucose <=> 24 H+ + Isoheptadecanoyllipoteichoic acid (n=24), linked, glucose substituted + 24 UDP  (cytosol)

24. Isoheptadecanoyl-lipoteichoic acid synthesis n=24 unlinked D-alanine substituted
   24 D-alanine + 24 ATP + Isoheptadecanoyllipoteichoic acid (n=24), linked, unsubstituted => 24 AMP + 24 H2O + Isoheptadecanoyllipoteichoic acid (n=24), linked, D-alanine substituted + 24 Diphosphate  (cytosol)
   Genes: SE7_RS13430

25. isoheptadecanoyl-lipoteichoic acid synthesis (n=24), linked, N-acetylglucosamine substituted, EC 2.7.8.-
   Isoheptadecanoyllipoteichoic acid (n=24), linked, unsubstituted + 24 UDP-N-acetyl-alpha-D-glucosamine(2-) <=> 24 H+ + Isoheptadecanoyllipoteichoic acid (n=24), linked, N-acetyl-D-glucosamine + 24 UDP  (cytosol)
   Genes: SE7_RS14060

26. phosphoglucosamine mutase, EC 5.4.2.10
   D-Glucosamine 1-phosphate <=> D-Glucosamine 6-phosphate  (cytosol)
   Genes: 1157420.3.1207_3.peg or 1157420.3.2268_3.peg

27. Stearoyl-glycerol-3-phosphate O-acyltransferase
   Glycerol 3-phosphate + Stearoyl-CoA (n-C18:0CoA) => 1-octadecanoyl-sn-glycerol 3-phosphate + CoA  (cytosol)
   Genes: SE7_RS12395 and SE7_RS07280

28. Stearoyl-UDP-glucosyltransferase monoglucosyl
   1,2-Diacyl-sn-glycerol (dioctadecanoyl, n-C18:0) + UDPglucose => H+ + Monoglucosyl-1,2 distearoylglycerol + UDP  (cytosol)

29. Stearoyl-UDP-glucosyltransferase diglucosyl
   Monoglucosyl-1,2 distearoylglycerol + UDPglucose => Diglucosyl-1,2 distearoylglycerol + H+ + UDP  (cytosol)

30. stearoyl-lipoteichoic acid synthesis (n=24), linked, unsubstituted, EC 2.7.8.12
   24 CDPglycerol + Diglucosyl-1,2 distearoylglycerol <=> 24 CMP + 24 H+ + Stearoyllipoteichoic acid (n=24), linked, unsubstituted  (cytosol)

31. Stearoyl-lipoteichoic acsd synthesis n=24 linked glucose substituted
   Stearoyllipoteichoic acid (n=24), linked, unsubstituted + 24 UDPglucose <=> 24 H+ + Stearoyllipoteichoic acid (n=24), linked, glucose substituted + 24 UDP  (cytosol)

32. Stearoyl-lipoteichoic acid synthesis n=24 unlinked D-alanine substituted
   24 D-alanine + 24 ATP + Stearoyllipoteichoic acid (n=24), linked, unsubstituted => 24 AMP + 24 H2O + 24 Diphosphate + Stearoyllipoteichoic acid (n=24), linked, D-alanine substituted  (cytosol)
   Genes: SE7_RS13430

33. stearoyl-lipoteichoic acid synthesis (n=24), linked, N-acetylglucosamine substituted, EC 2.7.8.-
   Stearoyllipoteichoic acid (n=24), linked, unsubstituted + 24 UDP-N-acetyl-alpha-D-glucosamine(2-) <=> 24 H+ + Stearoyllipoteichoic acid (n=24), linked, N-acetyl-D-glucosamine + 24 UDP  (cytosol)
   Genes: SE7_RS14060

34. Tetradecanoyl-CoA(myristoyl)-glycerol-3-phosphate O-acyltransferase
   Glycerol 3-phosphate + Tetradecanoyl-CoA (n-C14:0CoA) <=> 1-tetradecanoyl-sn-glycerol 3-phosphate + CoA  (cytosol)
   Genes: SE7_RS07280 and SE7_RS12395

35. DTDP-4-Dehydrorhamnose 3, 5-Epimerase, EC 5.1.3.13
   dTDP-4-dehydro-6-deoxy-alpha-D-glucose(2-) => dTDP-4-dehydro-6-deoxy-L-mannose(2-)  (cytosol)
   Genes: SE7_RS14085

36. anteisoheptadecanoyl-lipoteichoic acid synthesis (n=24), linked, unsubstituted, EC 2.7.8.12
   24 CDPglycerol + Diglucosyl-1,2 dianteisoheptadecanoylglycerol <=> Anteisoheptadecanoyllipoteichoic acid (n=24), linked, unsubstituted + 24 CMP + 24 H+  (cytosol)

37. Anteisoheptadecanoyl-lipoteichoic acid synthesis n=24 linked glucose substituted
   Anteisoheptadecanoyllipoteichoic acid (n=24), linked, unsubstituted + 24 UDPglucose <=> Anteisoheptadecanoyllipoteichoic acid (n=24), linked, glucose substituted + 24 H+ + 24 UDP  (cytosol)

38. Anteisoheptadecanoyl-lipoteichoic acid synthesis n=24 unlinked D-alanine substituted
   Anteisoheptadecanoyllipoteichoic acid (n=24), linked, unsubstituted + 24 D-alanine + 24 ATP => Anteisoheptadecanoyllipoteichoic acid (n=24), linked, D-alanine substituted + 24 AMP + 24 H2O + 24 Diphosphate  (cytosol)
   Genes: SE7_RS13430

39. anteisoheptadecanoyl-lipoteichoic acid synthesis (n=24), linked, N-acetylglucosamine substituted, EC 2.7.8.-
   Anteisoheptadecanoyllipoteichoic acid (n=24), linked, unsubstituted + 24 UDP-N-acetyl-alpha-D-glucosamine(2-) <=> Anteisoheptadecanoyllipoteichoic acid (n=24), linked, N-acetyl-D-glucosamine + 24 H+ + 24 UDP  (cytosol)
   Genes: SE7_RS14060

40. Myristoyl-lipoteichoic acid synthesis n=24 unlinked D-alanine substituted
   24 D-alanine + 24 ATP + Myristoyllipoteichoic acid (n=24), linked, unsubstituted => 24 AMP + 24 H2O + Myristoyllipoteichoic acid (n=24), linked, D-alanine substituted + 24 Diphosphate  (cytosol)
   Genes: SE7_RS13430

41. Palmitoyl-lipoteichoic acid synthesis n=24 unlinked D-alanine substituted
   24 D-alanine + 24 ATP + Palmitoyllipoteichoic acid (n=24), linked, unsubstituted => 24 AMP + 24 H2O + Palmitoyllipoteichoic acid (n=24), linked, D-alanine substituted + 24 Diphosphate  (cytosol)
   Genes: SE7_RS13430

42. Anteisopentadecanoyl-lipoteichoic acid synthesis n=24 unlinked D-alanine substituted
   Anteisopentadecanoyllipoteichoic acid (n=24), linked, unsubstituted + 24 D-alanine + 24 ATP => Anteisopentadecanoyllipoteichoic acid (n=24), linked, D-alanine substituted + 24 AMP + 24 H2O + 24 Diphosphate  (cytosol)
   Genes: SE7_RS13430

43. Isotetradecanoyl-lipoteichoic acid synthesis n=24 unlinked D-alanine substituted
   24 D-alanine + 24 ATP + Isotetradecanoyllipoteichoic acid (n=24), linked, unsubstituted => 24 AMP + 24 H2O + Isotetradecanoyllipoteichoic acid (n=24), linked, D-alanine substituted + 24 Diphosphate  (cytosol)
   Genes: SE7_RS13430

44. Isopentadecanoyl-lipoteichoic acid synthesis n=24 unlinked D-alanine substituted
   24 D-alanine + 24 ATP + Isopentadecanoyllipoteichoic acid (n=24), linked, unsubstituted => 24 AMP + 24 H2O + Isopentadecanoyllipoteichoic acid (n=24), linked, D-alanine substituted + 24 Diphosphate  (cytosol)
   Genes: SE7_RS13430

45. Isohexadecanoyl-lipoteichoic acid synthesis n=24 unlinked D-alanine substituted
   24 D-alanine + 24 ATP + Isohexadecanoyllipoteichoic acid (n=24), linked, unsubstituted => 24 AMP + 24 H2O + Isohexadecanoyllipoteichoic acid (n=24), linked, D-alanine substituted + 24 Diphosphate  (cytosol)
   Genes: SE7_RS13430

46. myristoyl-lipoteichoic acid synthesis (n=24), linked, N-acetylglucosamine substituted, EC 2.7.8.-
   Myristoyllipoteichoic acid (n=24), linked, unsubstituted + 24 UDP-N-acetyl-alpha-D-glucosamine(2-) <=> 24 H+ + Myristoyllipoteichoic acid (n=24), linked, N-acetyl-D-glucosamine + 24 UDP  (cytosol)
   Genes: SE7_RS14060

47. palmitoyl-lipoteichoic acid synthesis (n=24), linked, N-acetylglucosamine substituted, EC 2.7.8.-
   Palmitoyllipoteichoic acid (n=24), linked, unsubstituted + 24 UDP-N-acetyl-alpha-D-glucosamine(2-) <=> 24 H+ + Palmitoyllipoteichoic acid (n=24), linked, N-acetyl-D-glucosamine + 24 UDP  (cytosol)
   Genes: SE7_RS14060

48. anteisopentadecanoyl-lipoteichoic acid synthesis (n=24), linked, N-acetylglucosamine substituted, EC 2.7.8.-
   Anteisopentadecanoyllipoteichoic acid (n=24), linked, unsubstituted + 24 UDP-N-acetyl-alpha-D-glucosamine(2-) <=> Anteisopentadecanoyllipoteichoic acid (n=24), linked, N-acetyl-D-glucosamine + 24 H+ + 24 UDP  (cytosol)
   Genes: SE7_RS14060

49. isotetradecanoyl-lipoteichoic acid synthesis (n=24), linked, N-acetylglucosamine substituted, EC 2.7.8.-
   Isotetradecanoyllipoteichoic acid (n=24), linked, unsubstituted + 24 UDP-N-acetyl-alpha-D-glucosamine(2-) <=> 24 H+ + Isotetradecanoyllipoteichoic acid (n=24), linked, N-acetyl-D-glucosamine + 24 UDP  (cytosol)
   Genes: SE7_RS14060

50. isopentadecanoyl-lipoteichoic acid synthesis (n=24), linked, N-acetylglucosamine substituted, EC 2.7.8.-
   Isopentadecanoyllipoteichoic acid (n=24), linked, unsubstituted + 24 UDP-N-acetyl-alpha-D-glucosamine(2-) <=> 24 H+ + Isopentadecanoyllipoteichoic acid (n=24), linked, N-acetyl-D-glucosamine + 24 UDP  (cytosol)
   Genes: SE7_RS14060

51. isohexadecanoyl-lipoteichoic acid synthesis (n=24), linked, N-acetylglucosamine substituted, EC 2.7.8.-
   Isohexadecanoyllipoteichoic acid (n=24), linked, unsubstituted + 24 UDP-N-acetyl-alpha-D-glucosamine(2-) <=> 24 H+ + Isohexadecanoyllipoteichoic acid (n=24), linked, N-acetyl-D-glucosamine + 24 UDP  (cytosol)
   Genes: SE7_RS14060

52. UDP-N-acetylenolpyruvoylglucosamine reductase, EC 1.1.1.158
   H+ + NADPH + UDP-N-acetyl-3-O-(1-carboxyvinyl)-D-glucosamine => NADP+ + UDP-N-acetylmuramate  (cytosol)
   Genes: SE7_RS09270

53. UDP-N-acetylmuramoyl-L-alanine synthetase, EC 6.3.2.8
   L-alanine + ATP + UDP-N-acetylmuramate => ADP + H+ + phosphate + UDP-N-acetylmuramoyl-L-alanine  (cytosol)
   Genes: SE7_RS05275

54. UDP-N-acetylmuramoyl-L-alanyl-D-glutamate synthetase, EC 6.3.2.9
   ATP + D-Glutamate + UDP-N-acetylmuramoyl-L-alanine => ADP + H+ + phosphate + UDP-N-acetylmuramoyl-L-alanyl-D-glutamate  (cytosol)
   Genes: SE7_RS13905

55. UDP-N-acetylmuramoyl-L-alanyl-D-glutamyl-meso-2,6-diaminopimelate synthetase, EC 6.3.2.13
   meso-2,6-Diaminoheptanedioate + ATP + UDP-N-acetylmuramoyl-L-alanyl-D-glutamate => ADP + H+ + phosphate + UDP-N-acetylmuramoyl-L-alanyl-D-gamma-glutamyl-meso-2,6-diaminopimelate  (cytosol)

56. UDP-N-acetylmuramoyl-L-alanyl-D-glutamyl-meso-2,6-diaminopimeloyl-D-alanyl-D-alanine synthetase, EC 6.3.2.15
   D-Alanyl-D-alanine + ATP + UDP-N-acetylmuramoyl-L-alanyl-D-gamma-glutamyl-meso-2,6-diaminopimelate => ADP + H+ + phosphate + UDP-N-acetylmuramoyl-L-alanyl-D-glutamyl-meso-2,6-diaminopimeloyl-D-alanyl-D-alanine  (cytosol)

57. Undecaprenyl diphosphate synthase, EC 2.5.1.31
   Farnesyl diphosphate + 8 Isopentenyl diphosphate => 8 Diphosphate + Undecaprenyl diphosphate  (cytosol)
   Genes: SE7_RS04745

Genes: SE7_RS14060, SE7_RS13410, SE7_RS13415, SE7_RS13430, SE7_RS13420, SE7_RS13425, 1157420.3.1023_5_4.peg, SE7_RS13220, SE7_RS07280, SE7_RS12395, SE7_RS13900, SE7_RS03545, SE7_RS06415, SE7_RS08535, 1157420.3.1207_3.peg, 1157420.3.2268_3.peg, SE7_RS14085, SE7_RS14110, SE7_RS14115, SE7_RS13910, SE7_RS13905, SE7_RS05275, SE7_RS09270, SE7_RS06760, SE7_RS04745

Subsystem: Cell wall biosynthesis